aerobic respiration I (cytochrome c) in [Clostridium] innocuum
Subsystem of Clostridium_innocuum_HFG2 (aitorres2/Analysis-of-Metabolic-Interactions-in-a-Synthetic-Consortium-Including-Butyrogenic-Gut-Microbes), a genome-scale metabolic model of [Clostridium] innocuum. It holds 4 reactions and 2 genes.

1. Ubiquinol:ferricytochrome-c oxidoreductase, EC 7.1.1.8, 1.10.2.2
   2 Cytochrome c3+ + QH2 => 2 H+ + 2 Cytochrome c2+ + Q  (cytosol)
   Genes: contig_11_55178_56635 and contig_2_135774_134596

2. cytochrome-c reductase (menaquinol 7: 3 protons), EC 7.1.1.8, 1.10.2.2
   H+ [cytosol] + 2 Cytochrome c3+ [cytosol] + mql7 [cytosol] <=> 2 Cytochrome c2+ [cytosol] + 3 H+ [extracellular space] + Menaquinone 7 [cytosol]
   Genes: contig_11_55178_56635 and contig_2_135774_134596

3. ubiquinol---cytochrome-c reductase, EC 7.1.1.8, 1.10.2.2
   2 Cytochrome c3+ [extracellular space] + Ubiquinol-8 [extracellular space] => 2 H+ [cytosol] + 2 Cytochrome c2+ [extracellular space] + Ubiquinone-8 [extracellular space]
   Genes: contig_11_55178_56635 and contig_2_135774_134596

4. cytochrome-c reductase (ubiquinol8: 4 protons translocated), EC 7.1.1.8, 1.10.2.2
   2 Cytochrome c3+ [cytosol] + Ubiquinol-8 [cytosol] => 2 Cytochrome c2+ [cytosol] + 2 H+ [extracellular space] + Ubiquinone-8 [cytosol]
   Genes: contig_11_55178_56635 and contig_2_135774_134596

Genes: contig_11_55178_56635, contig_2_135774_134596